Path2Models BMID000000140983: Arginine and proline metabolism
Organism: Escherichia coli (strain K12 / MC4100 / BW2952)
61 reactions and 87 genes.
The model assigns no subsystems; reactions are grouped by the KEGG pathway of their KEGG reaction, so a group may be only a fragment of its pathway. Arrows are two-way because the pipeline did not curate directions.

reaction | equation | compartment | EC | gene rule | PMID
MNXR32767_i: L-Glutamate:ammonia ligase (ADP-forming) | H(+) + L-glutamine zwitterion + ADP + phosphate <-> NH4(+) + ATP + L-glutamate | intracellular | 6.3.1.2 | BWG_3540 or BWG_0366 or BWG_1343 or MetaCyc_GI18_3688_MONOMER | -
MNXR33333_i: L-Glutamate:NADP+ oxidoreductase (deaminating) | H2O + NADP(+) + L-glutamate <-> H(+) + NH4(+) + 2-oxoglutarate + NADPH | intracellular | 1.4.1.13, 1.4.1.2, 1.4.1.3, 1.4.1.4 | BWG_1574 or BWG_0780 or BWG_2914 or BWG_2915 or MetaCyc_GI18_1624_MONOMER or MetaCyc_GI18_3031_MONOMER or MetaCyc_GI18_3032_MONOMER | -
MNXR30610_i: N2-Acetyl-L-ornithine:2-oxoglutarate aminotransferase | 2-oxoglutarate + N(2)-acetyl-L-ornithine zwitterion <-> 2-acetamido-5-oxopentanoate + L-glutamate | intracellular | 2.6.1.11 | BWG_3051 or MetaCyc_GI18_1611_MONOMER or MetaCyc_GI18_3175_MONOMER | -
MNXR571_i: N-acetyl-L-glutamate-5-semialdehyde:NADP+ 5-oxidoreductase (phosphrylating) | H(+) + N-acetyl-L-gamma-glutamyl phosphate(3-) + NADPH <-> 2-acetamido-5-oxopentanoate + NADP(+) + phosphate | intracellular | 1.2.1.38 | BWG_3626 or MetaCyc_GI18_3774_MONOMER | -
MNXR32829_i: (S)-1-pyrroline-5-carboxylate:NADP+ oxidoreductase | 2 H2O + (S)-1-pyrroline-5-carboxylate + NADP(+) <-> H(+) + NADPH + L-glutamate | intracellular | 1.5.1.12 | BWG_0868 or MetaCyc_GI18_903_MONOMER | -
MNXR32746_i: L-Glutamine amidohydrolase | H2O + L-glutamine zwitterion <-> NH4(+) + L-glutamate | intracellular | 1.4.1.13, 1.4.7.1, 3.5.1.2, 3.5.1.38, 4.3.3.6, 6.3.5.4, 6.3.5.5 | BWG_0366 or BWG_1343 or BWG_3540 or MetaCyc_GI18_32_MONOMER or MetaCyc_GI18_33_MONOMER or MetaCyc_GI18_380_MONOMER or MetaCyc_GI18_557_MONOMER or MetaCyc_GI18_1388_MONOMER or MetaCyc_GI18_3031_MONOMER or MetaCyc_GI18_3032_MONOMER or MetaCyc_GI18_3566_MONOMER | -
MNXR32068_i: (S)-1-pyrroline-5-carboxylate:NAD+ oxidoreductase | 2 H2O + (S)-1-pyrroline-5-carboxylate + NAD(+) <-> H(+) + NADH(2-) + L-glutamate | intracellular | 1.5.1.-, 1.5.1.12 | BWG_0868 | -
MNXR30582_i: acetyl-CoA:L-glutamate N-acetyltransferase | H(+) + CoA + N-acetyl-L-glutamate(2-) <-> acetyl-CoA(4-) + L-glutamate | intracellular | 2.1.4.1, 2.3.1.1 | BWG_2553 or MetaCyc_GI18_2654_MONOMER | -
MNXR4515_i: acetyl-CoA:putrescine N-acetyltransferase | H(+) + N-acetylputrescinium + CoA <-> putrescine + acetyl-CoA(4-) | intracellular | 2.3.1.57 | BWG_1398 or MetaCyc_GI18_1444_MONOMER | -
MNXR4892_i: S-adenosylmethioninamine:putrescine 3-aminopropyltransferase | H(+) + spermidine(3+) + 5'-S-methyl-5'-thioadenosine <-> putrescine + S-adenosylmethioninaminium | intracellular | 2.5.1.16 | BWG_0114 or MetaCyc_GI18_117_MONOMER | -
MNXR484_i: S-adenosyl-L-methionine carboxy-lyase [(5-deoxy-5-adenosyl)(3-aminopropyl)methylsulfonium-forming] | H(+) + S-adenosyl-L-methionine <-> CO(2) + S-adenosylmethioninaminium | intracellular | 4.1.1.50 | BWG_0113 or MetaCyc_GI18_116_MONOMER | -
MNXR4895_i: S-adenosylmethioninamine:spermidine 3-aminopropyltransferase | H(+) + 5'-S-methyl-5'-thioadenosine + spermine(4+) <-> spermidine(3+) + S-adenosylmethioninaminium | intracellular | 2.5.1.16, 2.5.1.22 | BWG_0114 | -
MNXR1064_i: ATP:carbamate phosphotransferase | 2 H(+) + carbamoyl phosphate(2-) + ADP <-> CO(2) + NH4(+) + ATP | intracellular | 2.7.2.2 | BWG_0396 or BWG_2600 or MetaCyc_GI18_410_MONOMER or MetaCyc_GI18_2704_MONOMER | -
MNXR778_i: L-arginine carboxy-lyase (agmatine-forming) | H(+) + L-argininium(1+) <-> CO(2) + agmatinium(2+) | intracellular | 4.1.1.19 | BWG_2660 or BWG_3830 or MetaCyc_GI18_2767_MONOMER or MetaCyc_GI18_3993_MONOMER | -
MNXR558_i: Agmatine amidinohydrolase | H2O + agmatinium(2+) <-> urea + putrescine | intracellular | 3.5.3.11 | BWG_2659 or MetaCyc_GI18_2766_MONOMER | -
MNXR3986_i: L-ornithine carboxy-lyase (putrescine-forming) | H(+) + L-ornithinium(1+) <-> putrescine + CO(2) | intracellular | 4.1.1.17 | BWG_0552 or BWG_2687 or MetaCyc_GI18_575_MONOMER or MetaCyc_GI18_2794_MONOMER | -
MNXR4763_i: N2-succinyl-L-arginine iminohydrolase (decarboxylating) | 2 H(+) + N(2)-(3-carboxylatopropionyl)-L-arginine(1-) + 2 H2O <-> N(2)-succinyl-L-ornithinate(1-) + CO(2) + 2 NH4(+) | intracellular | 2.6.1.69, 3.5.3.23 | BWG_1558 or MetaCyc_GI18_1608_MONOMER | -
MNXR6370_i: Carbon-dioxide:ammonia ligase (ADP-forming,carbamate-phosphorylating) | 3 H(+) + carbamoyl phosphate(2-) + 2 ADP + phosphate <-> CO(2) + NH4(+) + H2O + 2 ATP | intracellular | 6.3.4.16 | BWG_0396 or BWG_2600 or MetaCyc_GI18_32_MONOMER or MetaCyc_GI18_33_MONOMER | -
MNXR5599_i: L-Arginine:oxygen 2-oxidoreductase (decarboxylating) | dioxygen + L-argininium(1+) <-> CO(2) + H2O + 4-guanidiniumylbutanamide(1+) | intracellular | 1.13.12.1 | MetaCyc_GI18_2767_MONOMER | -
MNXR55041_i: 4-Guanidinobutanamide amidohydrolase | H2O + 4-guanidiniumylbutanamide(1+) <-> 4-guanidinobutanoic acid zwitterion + NH4(+) | intracellular | 3.5.1.4 | MetaCyc_GI18_4065_MONOMER | -
MNXR2613_i: R07415 | gamma-L-glutamylputrescinium(1+) + H2O + dioxygen <-> gamma-glutamyl-gamma-aminobutyraldehyde + NH4(+) + hydrogen peroxide | intracellular | 1.4.3.- | BWG_1133 | -
MNXR17281_i: R07417 | H(+) + H(+) + NADH(2-) + 4-(L-gamma-glutamylamino)butanoate <-> gamma-glutamyl-gamma-aminobutyraldehyde + H2O + NAD(+) | intracellular | 1.2.1.- | BWG_1132 | -
MNXR2598_i: R07418 | 2 H(+) + 4-(L-gamma-glutamylamino)butanoate + NADPH <-> gamma-glutamyl-gamma-aminobutyraldehyde + H2O + NADP(+) | intracellular | 1.2.1.- | BWG_1132 or MetaCyc_GI18_1175_MONOMER | -
MNXR55820_i: L-Proline:NADP+ 5-oxidoreductase | 2 H(+) + (S)-1-pyrroline-5-carboxylate + NADPH <-> L-proline + NADP(+) | intracellular | 1.5.1.2 | BWG_0270 or BWG_0868 or MetaCyc_GI18_282_MONOMER | -
MNXR3012_i: trans-4-Hydroxy-L-proline:NADP+ 5-oxidoreductase | H(+) + H(+) + NADPH + 1-pyrroline-3-hydroxy-5-carboxylate <-> NADP(+) + trans-4-hydroxy-L-proline zwitterion | intracellular | 1.5.1.12, 1.5.1.2 | BWG_0270 | -
MNXR3011_i: trans-4-Hydroxy-L-proline:NAD+ 5-oxidoreductase | H(+) + H(+) + NADH(2-) + 1-pyrroline-3-hydroxy-5-carboxylate <-> NAD(+) + trans-4-hydroxy-L-proline zwitterion | intracellular | 1.5.1.12, 1.5.1.2 | BWG_0270 | -
MNXR59472_i: trans-4-Hydroxy-L-proline:(acceptor) oxidoreductase | H(+) + FADH2 + 1-pyrroline-3-hydroxy-5-carboxylate <-> trans-4-hydroxy-L-proline zwitterion + FAD | intracellular | 1.5.-.-, 1.5.1.12, 1.5.99.8 | BWG_0270 | -
MNXR4062_i: L-Proline:NAD+ 5-oxidoreductase | H(+) + H(+) + NADH(2-) + (S)-1-pyrroline-5-carboxylate <-> L-proline + NAD(+) | intracellular | 1.5.1.2, 1.5.99.8 | BWG_0270 or BWG_0868 | -
MNXR26532_i: L-1-Pyrroline-3-hydroxy-5-carboxylate:NAD+ oxidoreductase | 2 H2O + NAD(+) + 1-pyrroline-3-hydroxy-5-carboxylate <-> H(+) + NADH(2-) + 4-hydroxy-L-glutamate(1-) | intracellular | 1.5.1.-, 1.5.1.12 | BWG_0868 or MetaCyc_GI18_903_MONOMER | -
MNXR26535_i: L-1-Pyrroline-3-hydroxy-5-carboxylate:NADP+ oxidoreductase | 2 H2O + NADP(+) + 1-pyrroline-3-hydroxy-5-carboxylate <-> H(+) + 4-hydroxy-L-glutamate(1-) + NADPH | intracellular | 1.5.1.12 | BWG_0868 | -
MNXR54919_i: L-erythro-4-Hydroxyglutamate:NAD+ oxidoreductase | H2O + L-4-hydroxyglutamate semialdehyde + NAD(+) <-> 2 H(+) + NADH(2-) + 4-hydroxy-L-glutamate(1-) | intracellular | 1.5.1.12, 1.5.99.8 | BWG_0868 | -
MNXR59766_i: L-erythro-4-hydroxyglutamate:2-oxoglutarate aminotransferase | 2-oxoglutarate + 4-hydroxy-L-glutamate(1-) <-> L-glutamate + D-4-hydroxy-2-oxoglutarate | intracellular | 2.6.1.1, 2.6.1.23 | BWG_0780 | -
MNXR56317_i: D-4-Hydroxy-2-oxoglutarate glyoxylate-lyase | pyruvate + glyoxylate <-> D-4-hydroxy-2-oxoglutarate | intracellular | 4.1.1.3, 4.1.2.14, 4.1.3.16 | BWG_1664 | -
MNXR59767_i: D-Aspartate:2-oxoglutarate aminotransferase | 4-hydroxy-L-glutamate(1-) + oxaloacetate <-> D-4-hydroxy-2-oxoglutarate + D-aspartate(1-) | intracellular | 2.6.1.21 | BWG_0780 | -
MNXR32423_i: N2-succinyl-L-ornithine:2-oxoglutarate 5-aminotransferase | N(2)-succinyl-L-ornithinate(1-) + 2-oxoglutarate <-> N-succinyl-L-glutamic 5-semialdehyde(2-) + L-glutamate | intracellular | 2.6.1.81 | BWG_1561 or MetaCyc_GI18_1611_MONOMER | -
MNXR32394_i: N-succinyl-L-glutamate amidohydrolase | succinate(2-) + L-glutamate <-> N-(3-carboxylatopropanoyl)-L-glutamate(3-) + H2O | intracellular | 3.5.1.96 | BWG_1557 or MetaCyc_GI18_1607_MONOMER | -
MNXR4831_i: N-succinyl-L-glutamate 5-semialdehyde:NAD+ oxidoreductase | 2 H(+) + NADH(2-) + N-(3-carboxylatopropanoyl)-L-glutamate(3-) <-> N-succinyl-L-glutamic 5-semialdehyde(2-) + H2O + NAD(+) | intracellular | 1.2.1.71 | BWG_1559 or MetaCyc_GI18_1259_MONOMER or MetaCyc_GI18_1285_MONOMER or MetaCyc_GI18_1609_MONOMER or MetaCyc_GI18_3407_MONOMER | -
MNXR32297_i: L-Glutamate 5-semialdehyde:NAD+ oxidoreductase | H2O + L-glutamic 5-semialdehyde zwitterion + NAD(+) <-> 2 H(+) + NADH(2-) + L-glutamate | intracellular | 1.5.1.12 | BWG_0868 | -
MNXR32778_i: ATP:L-glutamate 5-phosphotransferase | ATP + L-glutamate <-> L-gamma-glutamyl phosphate(2-) + ADP | intracellular | 2.7.2.11 | BWG_0224 or MetaCyc_GI18_235_MONOMER | -
MNXR2454_i: L-glutamate-5-semialdehyde:NADP+ 5-oxidoreductase (phosphorylating) | H(+) + L-gamma-glutamyl phosphate(2-) + NADPH <-> L-glutamic 5-semialdehyde zwitterion + NADP(+) + phosphate | intracellular | 1.2.1.41 | BWG_0225 or MetaCyc_GI18_236_MONOMER | -
MNXR32762_i: L-Ornithine:2-oxo-acid aminotransferase | L-ornithinium(1+) + 2-oxoglutarate <-> L-glutamic 5-semialdehyde zwitterion + L-glutamate | intracellular | 2.6.1.13 | - | -
MNXR2453_i: R03314 | H(+) + H2O + (S)-1-pyrroline-5-carboxylate <-> L-glutamic 5-semialdehyde zwitterion | intracellular | - | - | -
MNXR33952_i: glutamate putrescine ligase | H(+) + gamma-L-glutamylputrescinium(1+) + ADP + phosphate <-> putrescine + ATP + L-glutamate | intracellular | 6.3.1.11 | BWG_1129 | -
MNXR31549_i: 4-(Glutamylamino)butanoate amidohydrolase | 4-(L-gamma-glutamylamino)butanoate + H2O <-> 4-aminobutanoate + L-glutamate | intracellular | 3.5.1.94 | BWG_1130 or MetaCyc_GI18_1173_MONOMER | -
MNXR337_i: 4-aminobutanal:NAD+ 1-oxidoreductase | H2O + 4-ammoniobutanal + NAD(+) <-> 2 H(+) + NADH(2-) + 4-aminobutanoate | intracellular | 1.2.1.-, 1.2.1.19, 1.2.1.3 | BWG_1269 or MetaCyc_GI18_1314_MONOMER | -
MNXR32818_i: L-glutamate:NAD+ oxidoreductase (deaminating) | H2O + NAD(+) + L-glutamate <-> H(+) + NADH(2-) + NH4(+) + 2-oxoglutarate | intracellular | 1.4.1.2, 1.4.1.3, 1.4.1.4 | BWG_1574 or BWG_0780 or BWG_2914 or BWG_2915 | -
MNXR32288_i: putrescine:2-oxoglutarate aminotransferase | putrescine + 2-oxoglutarate <-> 4-ammoniobutanal + L-glutamate | intracellular | 2.6.1.29, 2.6.1.82 | BWG_2783 or MetaCyc_GI18_2894_MONOMER | -
MNXR33559_i: N2-Acetyl-L-ornithine:L-glutamate N-acetyltransferase | L-ornithinium(1+) + N-acetyl-L-glutamate(2-) <-> N(2)-acetyl-L-ornithine zwitterion + L-glutamate | intracellular | 2.3.1.35 | BWG_3625 or MetaCyc_GI18_2654_MONOMER | -
MNXR437_i: N2-Acetyl-L-ornithine amidohydrolase | H2O + N(2)-acetyl-L-ornithine zwitterion <-> L-ornithinium(1+) + acetate | intracellular | 3.5.1.14, 3.5.1.16 | BWG_3625 or MetaCyc_GI18_3773_MONOMER | -
MNXR3940_i: Carbamoyl-phosphate:L-ornithine carbamoyltransferase | H(+) + L-citrulline zwitterion + phosphate <-> L-ornithinium(1+) + carbamoyl phosphate(2-) | intracellular | 2.1.3.3 | BWG_3960 or MetaCyc_GI18_2700_MONOMER or MetaCyc_GI18_4127_MONOMER | -
MNXR780_i: L-Arginine amidinohydrolase | H2O + L-argininium(1+) <-> L-ornithinium(1+) + urea | intracellular | 3.5.3.1 | - | -
MNXR8886_i: N-acetyl-L-citrulline amidohydrolase | H2O + N-acetyl-L-citrullinate <-> L-citrulline zwitterion + acetate | intracellular | 3.5.1.16, 3.5.1.- | BWG_3625 or MetaCyc_GI18_3773_MONOMER | -
MNXR6538_i: N-Acetylputrescine acetylhydrolase | putrescine + acetate <-> N-acetylputrescinium + H2O | intracellular | 3.5.1.62 | BWG_1398 | -
MNXR55048_i: N-Acetylputrescine:oxygen oxidoreductase(deaminating)(flavin-containing) | H(+) + NH4(+) + 4-acetamidobutanal + hydrogen peroxide <-> H(+) + N-acetylputrescinium + H2O + dioxygen | intracellular | 1.4.3.4 | MetaCyc_GI18_1258_MONOMER | -
MNXR783_i: L-Citrulline:L-aspartate ligase (AMP-forming) | H(+) + diphosphate(3-) + AMP + (N(omega)-L-arginino)succinate(1-) <-> L-citrulline zwitterion + ATP + L-aspartate(1-) | intracellular | 6.3.4.5 | BWG_2875 or MetaCyc_GI18_2990_MONOMER | -
MNXR3689_i: N4-Acetylaminobutanal:NAD+ oxidoreductase | 2 H(+) + NADH(2-) + 4-acetamidobutanoate <-> 4-acetamidobutanal + H2O + NAD(+) | intracellular | 1.2.1.3 | MetaCyc_GI18_1259_MONOMER or MetaCyc_GI18_1285_MONOMER or MetaCyc_GI18_3407_MONOMER | -
MNXR56693_i: L-proline:(acceptor) oxidoreductase | H(+) + AH2 + (S)-1-pyrroline-5-carboxylate <-> L-proline + an oxidized electron acceptor | intracellular | 1.5.99.8 | BWG_0868 or BWG_0270 or MetaCyc_GI18_903_MONOMER | -
MNXR5681_i: proline racemase | D-proline zwitterion <-> L-proline | intracellular | 5.1.1.4 | - | -
MNXR382_i: ATP:N-acetyl-L-glutamate 5-phosphotransferase | ATP + N-acetyl-L-glutamate(2-) <-> N-acetyl-L-gamma-glutamyl phosphate(3-) + ADP | intracellular | 2.7.2.8 | BWG_3627 or MetaCyc_GI18_3775_MONOMER | -
MNXR879_i: succinyl-CoA:L-arginine N2-succinyltransferase | H(+) + CoA + N(2)-(3-carboxylatopropionyl)-L-arginine(1-) <-> L-argininium(1+) + succinyl-CoA(5-) | intracellular | 2.3.1.109 | BWG_1560 | -
MNXR782_i: 2-(Nomega-L-arginino)succinate arginine-lyase (fumarate-forming) | L-argininium(1+) + fumarate(2-) <-> (N(omega)-L-arginino)succinate(1-) | intracellular | 4.3.2.1 | BWG_3628 or MetaCyc_GI18_3776_MONOMER | -

Genes: BWG_0396, BWG_2600, MetaCyc_GI18_410_MONOMER, MetaCyc_GI18_2704_MONOMER, BWG_2875, MetaCyc_GI18_2990_MONOMER, BWG_3628, MetaCyc_GI18_3776_MONOMER, BWG_1574, BWG_0780, BWG_2914, BWG_2915, MetaCyc_GI18_1624_MONOMER, MetaCyc_GI18_3031_MONOMER, MetaCyc_GI18_3032_MONOMER, BWG_3540, BWG_0366, BWG_1343, MetaCyc_GI18_3688_MONOMER, MetaCyc_GI18_32_MONOMER, MetaCyc_GI18_33_MONOMER, MetaCyc_GI18_380_MONOMER, MetaCyc_GI18_557_MONOMER, MetaCyc_GI18_1388_MONOMER, MetaCyc_GI18_3566_MONOMER, BWG_0868, MetaCyc_GI18_903_MONOMER, BWG_0114, MetaCyc_GI18_117_MONOMER, BWG_0113, MetaCyc_GI18_116_MONOMER, BWG_3960, MetaCyc_GI18_2700_MONOMER, MetaCyc_GI18_4127_MONOMER, BWG_2553, MetaCyc_GI18_2654_MONOMER, BWG_3627, MetaCyc_GI18_3775_MONOMER, BWG_3626, MetaCyc_GI18_3774_MONOMER, BWG_3051, MetaCyc_GI18_1611_MONOMER, MetaCyc_GI18_3175_MONOMER, BWG_3625, MetaCyc_GI18_3773_MONOMER, BWG_0270, MetaCyc_GI18_282_MONOMER, BWG_1664, BWG_2660, BWG_3830, MetaCyc_GI18_2767_MONOMER, MetaCyc_GI18_3993_MONOMER, BWG_2659, MetaCyc_GI18_2766_MONOMER, BWG_1560, BWG_1558, MetaCyc_GI18_1608_MONOMER, BWG_1561, BWG_1559, MetaCyc_GI18_1259_MONOMER, MetaCyc_GI18_1285_MONOMER, MetaCyc_GI18_1609_MONOMER, MetaCyc_GI18_3407_MONOMER, BWG_1557, MetaCyc_GI18_1607_MONOMER, BWG_0552, BWG_2687, MetaCyc_GI18_575_MONOMER, MetaCyc_GI18_2794_MONOMER, BWG_0224, MetaCyc_GI18_235_MONOMER, BWG_0225, MetaCyc_GI18_236_MONOMER, BWG_1129, BWG_1133, BWG_1132, MetaCyc_GI18_1175_MONOMER, BWG_1130, MetaCyc_GI18_1173_MONOMER, BWG_2783, MetaCyc_GI18_2894_MONOMER, BWG_1269, MetaCyc_GI18_1314_MONOMER, BWG_1398, MetaCyc_GI18_1444_MONOMER, MetaCyc_GI18_4065_MONOMER, MetaCyc_GI18_1258_MONOMER